Path2Models BMID000000142592: Glycine, serine and threonine metabolism
Organism: Leuconostoc carnosum (strain JB16)
17 reactions and 20 genes.
The model assigns no subsystems; reactions are grouped by the KEGG pathway of their KEGG reaction, so a group may be only a fragment of its pathway. Arrows are two-way because the pipeline did not curate directions.

1. ATP:L-aspartate 4-phosphotransferase (MNXR861_i), EC 2.7.2.4
   ATP + L-aspartate(1-) <=> 4-phosphonato-L-aspartic acid(2-) + ADP  (intracellular)
   Genes: C270_04475

2. L-Aspartate-4-semialdehyde:NADP+ oxidoreductase (phosphorylating) (MNXR832_i), EC 1.2.1.11
   H(+) + 4-phosphonato-L-aspartic acid(2-) + NADPH <=> L-aspartate 4-semialdehyde + NADP(+) + phosphate  (intracellular)
   Genes: C270_00395

3. L-Homoserine:NAD+ oxidoreductase (MNXR3044_i), EC 1.1.1.3
   H(+) + NADH(2-) + L-aspartate 4-semialdehyde <=> L-homoserine zwitterion + NAD(+)  (intracellular)
   Genes: C270_04465

4. ATP:L-homoserine O-phosphotransferase (MNXR3047_i), EC 2.7.1.39
   H(+) + O-phosphonato-L-homoserine(2-) + ADP <=> ATP + L-homoserine zwitterion  (intracellular)
   Genes: C270_04470

5. L-homoserine:NADP+ oxidoreductase (MNXR3045_i), EC 1.1.1.3
   H(+) + L-aspartate 4-semialdehyde + NADPH <=> L-homoserine zwitterion + NADP(+)  (intracellular)
   Genes: C270_04465

6. 3-Phospho-D-glycerate:NAD+ 2-oxidoreductase (MNXR4184_i), EC 1.1.1.95
   H(+) + NADH(2-) + 3-phospho-hydroxypyruvate <=> 3-phospho-D-glycerate + NAD(+)  (intracellular)
   Genes: C270_05215 or C270_06260

7. 2-Phospho-D-glycerate 2,3-phosphomutase (MNXR4195_i), EC 5.4.2.1, 5.4.2.4
   3-phospho-D-glycerate <=> 2-phospho-D-glycerate  (intracellular)
   Genes: C270_00960 or C270_00995 or C270_04370 or C270_04830 or C270_05605 or C270_07375

8. dihydrolipoylprotein:NAD+ oxidoreductase (MNXR2572_i), EC 1.8.1.4
   H(+) + NADH(2-) + lipoylprotein <=> dihydrolipoylprotein + NAD(+)  (intracellular)
   Genes: C270_05890

9. S-aminomethyldihydrolipoylprotein:(6S)-tetrahydrofolate aminomethyltransferase (ammonia-forming) (MNXR55550_i), EC 2.1.2.10
   NH4(+) + dihydrolipoylprotein + (6R)-5,10-methylenetetrahydrofolate <=> (6S)-5,6,7,8-tetrahydrofolate + S(8)-aminomethyldihydrolipoylprotein  (intracellular)
   Genes: C270_04455

10. 5,10-Methylenetetrahydrofolate:glycine hydroxymethyltransferase (MNXR2619_i), EC 2.1.2.1
   (6R)-5,10-methylenetetrahydrofolate + H2O + glycine <=> L-serine + (6S)-5,6,7,8-tetrahydrofolate  (intracellular)
   Genes: C270_04455

11. L-serine ammonia-lyase (MNXR4812_i), EC 4.2.1.13, 4.3.1.15, 4.3.1.17, 4.3.1.19
   NH4(+) + pyruvate <=> L-serine  (intracellular)
   Genes: C270_07115

12. L-serine hydro-lyase [adding 1-C-(indol-3-yl)glycerol 3-phosphate; L-tryptophan and glyceraldehyde-3-phosphate-forming] (MNXR5139_i), EC 4.2.1.20
   H2O + D-glyceraldehyde 3-phosphate + L-tryptophan zwitterion <=> L-serine + (1S,2R)-1-C-(indol-3-yl)glycerol 3-phosphate(2-)  (intracellular)
   Genes: C270_03605 or C270_03625

13. L-Serine:glyoxylate aminotransferase (MNXR5465_i), EC 2.6.1.45
   L-serine + glyoxylate <=> glycine + 3-hydroxypyruvate  (intracellular)
   Genes: C270_04455

14. 3-Phosphoserine:2-oxoglutarate aminotransferase (MNXR32268_i), EC 2.6.1.52
   2-oxoglutarate + O-phospho-L-serine <=> 3-phospho-hydroxypyruvate + L-glutamate  (intracellular)
   Genes: C270_05220

15. L-threonine ammonia-lyase (2-oxobutanoate-forming) (MNXR5058_i), EC 4.3.1.19
   NH4(+) + 2-oxobutanoate <=> L-threonine zwitterion  (intracellular)
   Genes: C270_07115

16. O-phospho-L-homoserine phosphate-lyase (adding water;L-threonine-forming) (MNXR5064_i), EC 4.2.3.1, 4.2.99.2
   O-phosphonato-L-homoserine(2-) + H2O <=> L-threonine zwitterion + phosphate  (intracellular)
   Genes: C270_04460

17. Trimethylaminoacetate:L-homosysteine S-methyltransferase (MNXR949_i), EC 2.1.1.5
   homocysteine zwitterion + betaine <=> N,N-dimethylglycine zwitterion + L-methionine zwitterion  (intracellular)
   Genes: C270_05240